Path2Models BMID000000140855: Taurine and hypotaurine metabolism
Organism: Capnocytophaga canimorsus (strain 5)
4 reactions and 11 genes.
The model assigns no subsystems; reactions are grouped by the KEGG pathway of their KEGG reaction, so a group may be only a fragment of its pathway. Arrows are two-way because the pipeline did not curate directions.

reaction | equation | compartment | EC | gene rule | PMID
L-Alanine:NAD+ oxidoreductase (deaminating) | H2O + L-alanine zwitterion + NAD(+) ⇌ H(+) + NADH(2-) + NH4(+) + pyruvate | intracellular | 1.4.1.1 | Ccan_10830 or Ccan_23990 or MetaCyc_GH4O_1116_MONOMER or MetaCyc_GH4O_2456_MONOMER | -
L-glutamate:NAD+ oxidoreductase (deaminating) | H2O + NAD(+) + L-glutamate ⇌ H(+) + NADH(2-) + NH4(+) + 2-oxoglutarate | intracellular | 1.4.1.2, 1.4.1.3, 1.4.1.4 | Ccan_06520 or Ccan_13360 or Ccan_18440 | -
acetyl-CoA:phosphate acetyltransferase | CoA + acetyl phosphate(2-) ⇌ acetyl-CoA(4-) + phosphate | intracellular | 2.3.1.8 | Ccan_14600 or MetaCyc_GH4O_1501_MONOMER | -
ATP:acetate phosphotransferase | acetyl phosphate(2-) + ADP ⇌ acetate + ATP | intracellular | 2.7.2.1, 2.7.2.15 | Ccan_14560 or MetaCyc_GH4O_1497_MONOMER | -

Genes: Ccan_10830, Ccan_23990, MetaCyc_GH4O_1116_MONOMER, MetaCyc_GH4O_2456_MONOMER, Ccan_06520, Ccan_13360, Ccan_18440, Ccan_14600, MetaCyc_GH4O_1501_MONOMER, Ccan_14560, MetaCyc_GH4O_1497_MONOMER